One subsystem of AGORA2 Staphylococcus aureus subsp aureus MRSA177, a genome-scale metabolic model of Staphylococcus aureus subsp aureus MRSA177, version 2.01: 19 reactions and 21 genes.

- 5 Methyltetrahydropteroyltri L glutamate + S-Adenosyl-L-homocysteine + H+ <=> S-Adenosyl-L-methionine + Tetrahydropteroyltri L glutamate in the cytosol. Methyltransferase (EC 2.1.1.-), encoded by HMPREF9529_RS11955.
- S-Adenosyl-L-homocysteine + H2O <=> Adenine + S-Ribosyl-L-homocysteine in the cytosol. S-adenosylhomocysteine nucleosidase reversible (EC 3.2.2.9), encoded by HMPREF9529_RS06455 and HMPREF9529_RS06455.
- S-Ribosyl-L-homocysteine => 4,5-dihydroxy-2,3-pentanedione + L-homocysteine in the cytosol. S-ribosylhomocysteine cleavage enzyme (EC 4.4.1.21), encoded by HMPREF9529_RS08080.
- L-homocysteine + L-serine => L-cystathionine + H2O in the cytosol. Cystathionine Beta-Synthase (EC 4.2.1.22), encoded by 754026.3.2340_8.peg or 754026.3.338_5.peg.
- L-cystathionine + H2O => 2-Oxobutanoate + L-cysteine + Ammonium in the cytosol. Cystathionine G-Lyase (EC 4.4.1.1), encoded by HMPREF9529_RS15825.
- H2O + O-Succinyl-L-homoserine <=> 2-Oxobutanoate + H+ + Ammonium + Succinate in the cytosol. O-succinylhomoserine lyase (elimination), reversible (EC 4.2.99.9), encoded by HMPREF9529_RS11940.
- L-cysteine + O-Succinyl-L-homoserine <=> L-cystathionine + H+ + Succinate in the cytosol. O-succinylhomoserine lyase reversible (EC 4.2.99.9), encoded by HMPREF9529_RS11940.
- L-cystathionine + H2O => L-homocysteine + Ammonium + Pyruvate in the cytosol. cystathionine b-lyase (EC 4.4.1.8), encoded by 754026.3.1562_18.peg.
- 5-Methyltetrahydrofolate + L-homocysteine => H+ + L-methionine + 5,6,7,8-Tetrahydrofolate in the cytosol. Methionine Synthase (EC 2.1.1.13), no gene assigned.
- ATP + H2O + L-methionine => S-Adenosyl-L-methionine + phosphate + Diphosphate in the cytosol. Methionine Adenosyltransferase (EC 2.5.1.6), encoded by HMPREF9529_RS13055.
- L-Methionine Sulfoxide + Reduced thioredoxin <=> H2O + L-methionine + Oxidized thioredoxin in the cytosol. L-methionine-S-oxide reductase, reversible (EC 1.8.4.13, 1.8.4.14), encoded by HMPREF9529_RS05635 or HMPREF9529_RS12445.
- O-Acetyl-L-serine + Reduced thioredoxin + thiosulfate(2-) <=> Acetate + L-cysteine + H+ + Sulfite + Oxidized thioredoxin in the cytosol. cysteine synthase (Thiosulfate) (EC 2.5.1.47), encoded by HMPREF9529_RS05845 or HMPREF9529_RS15400.
- L-cysteine + H2O => Hydrogen sulfide + Ammonium + Pyruvate in the cytosol. Cysteine Desulfhydrase (EC 4.4.1.1), encoded by HMPREF9529_RS15825 or HMPREF9529_RS11945.
- O-Acetyl-L-serine + Hydrogen sulfide => Acetate + L-cysteine + H+ in the cytosol. cysteine synthase (EC 2.5.1.47), encoded by 754026.3.2340_8.peg or 754026.3.338_5.peg.
- O-Acetyl-L-homoserine + L-cysteine => Acetate + L-cystathionine + H+ in the cytosol. O-Acetyl-L-homoserine succinate-lyase (adding cysteine) (EC 2.5.1.48), encoded by 754026.3.1561.peg.
- 5 Methyltetrahydropteroyltri L glutamate + L-homocysteine => L-methionine + Tetrahydropteroyltri L glutamate in the cytosol. 5 methyltetrahydropteroyltriglutamate homocysteine S methyltransferase (EC 2.1.1.14), encoded by 754026.3.1564_18.peg.
- Acetyl-CoA + L-homoserine <=> O-Acetyl-L-homoserine + CoA in the cytosol. homoserine O-trans-acetylase (EC 2.3.1.31), encoded by 754026.3.153.peg.
- Acetyl-CoA + L-serine => O-Acetyl-L-serine + CoA in the cytosol. Serine acetyltransferase (EC 2.3.1.30), encoded by 754026.3.2241_3.peg or 754026.3.2374_1.peg.
- L-serine => Ammonium + Pyruvate in the cytosol. L-Serine Ammonia-Lyase Ec:4.3.1.17, encoded by HMPREF9529_RS04625 and HMPREF9529_RS04630.

Subsystem: Methionine and cysteine metabolism